One subsystem of Path2Models BMID000000140628, a genome-scale metabolic model of Burkholderia pseudomallei (strain 1106a): 24 reactions and 43 genes.
The model assigns no subsystems; reactions are grouped by the KEGG pathway of their KEGG reaction, so a group may be only a fragment of its pathway. Arrows are two-way because the pipeline did not curate directions.

1. (S)-3-Hydroxybutanoyl-CoA hydro-lyase, EC 4.2.1.-, 4.2.1.116, 4.2.1.17, 4.2.1.55
   H2O + crotonoyl-CoA(4-) ⇌ (S)-3-hydroxybutanoyl-CoA(4-)  (intracellular)
   Genes: BURPS1106A_0073 or BURPS1106A_0439 or BURPS1106A_3571 or MetaCyc_GHVF_4917_MONOMER or MetaCyc_GHVF_5044_MONOMER or MetaCyc_GHVF_6737_MONOMER or MetaCyc_GHVF_6858_MONOMER or MetaCyc_GHVF_469_MONOMER or MetaCyc_GHVF_2333_MONOMER

2. R07833, EC 2.3.1.-
   CoA + 3-hydroxy-5- oxohexanoyl-CoA ⇌ acetyl-CoA(4-) + (S)-3-hydroxybutanoyl-CoA(4-)  (intracellular)
   Genes: BURPS1106A_2324 or BURPS1106A_3574 or BURPS1106A_A0578

3. 4-Nitrophenyl phosphate phosphohydrolase, EC 3.1.3.1, 3.1.3.2, 3.1.3.41
   H2O + 4-nitrophenyl phosphate ⇌ H(+) + 4-nitrophenolate + phosphate  (intracellular)
   Genes: BURPS1106A_0404 or BURPS1106A_0405 or BURPS1106A_1648 or BURPS1106A_3966

4. R07697, EC 1.14.-.-
   boric acid + phenol ⇌ phenylboronic acid + dioxygen  (intracellular)
   Genes: BURPS1106A_A0029

5. R06851, EC 1.14.13.-
   H2O + NADP(+) + benzene-1,2,4-triol ⇌ H(+) + hydroquinone + dioxygen + NADPH  (intracellular)
   Genes: BURPS1106A_0898 or BURPS1106A_A1181 or BURPS1106A_A2318 or BURPS1106A_A3053

6. R05265, EC 1.14.-.-
   3 H(+) + 2-hydroxy-4-nitrophenolate + dioxygen ⇌ nitrite + H2O + benzene-1,2,4-triol  (intracellular)
   Genes: BURPS1106A_A0029

7. nitrobenzene 1,2-dioxygenase, EC 1.14.-.-
   H(+) + dioxygen + nitrobenzene ⇌ nitrite + catechol  (intracellular)
   Genes: BURPS1106A_A0029

8. Anthranilate,NADH:oxygen oxidoreductase (1,2-hydroxylating, deaminating, decarboxylating), EC 1.14.12.1
   3 H(+) + NADH(2-) + anthranilate + dioxygen ⇌ CO(2) + NH4(+) + catechol + NAD(+)  (intracellular)
   Genes: BURPS1106A_A1232 or BURPS1106A_A1244 or BURPS1106A_A2560 or BURPS1106A_A2561 or BURPS1106A_A2562 or BURPS1106A_A2563

9. Anthranilate,NADPH:oxygen oxidoreductase (1,2-hydroxylating, deaminating, decarboxylating), EC 1.14.12.1
   3 H(+) + anthranilate + dioxygen + NADPH ⇌ CO(2) + NH4(+) + catechol + NADP(+)  (intracellular)
   Genes: BURPS1106A_A1232 or BURPS1106A_A1244 or BURPS1106A_A2560 or BURPS1106A_A2561 or BURPS1106A_A2562 or BURPS1106A_A2563

10. aniline dioxygenase, EC 1.14.-.-
   dioxygen + aniline ⇌ NH4(+) + catechol  (intracellular)
   Genes: BURPS1106A_A0029

11. Nitrile aminohydrolase, EC 3.5.5.1, 3.5.5.5, 3.5.5.7
   2 H2O + benzonitrile ⇌ NH4(+) + benzoate  (intracellular)
   Genes: BURPS1106A_3322

12. Benzaldehyde:NAD+ oxidoreductase, EC 1.17.1.4, 1.2.1.21, 1.2.1.24, 1.2.1.28, 1.2.1.29, 1.2.1.3, 1.2.1.36, 1.2.1.39, 1.2.1.5, 1.2.1.64, 1.5.1.12
   H2O + benzaldehyde + NAD(+) ⇌ 2 H(+) + NADH(2-) + benzoate  (intracellular)
   Genes: BURPS1106A_0891

13. Benzoyl phosphate phosphohydrolase, EC 3.6.1.7
   H2O + Benzoyl phosphate ⇌ 2 H(+) + benzoate + phosphate  (intracellular)
   Genes: BURPS1106A_A2922

14. Acylamide aminohydrolase, EC 3.5.1.13, 3.5.1.4, 3.5.5.1
   H2O + benzamide ⇌ NH4(+) + benzoate  (intracellular)
   Genes: BURPS1106A_1265 or BURPS1106A_2972 or BURPS1106A_A1252 or BURPS1106A_A3121

15. benzaldehyde:NADP+ oxidoreductase, EC 1.2.1.28, 1.2.1.5, 1.2.1.7
   H2O + benzaldehyde + NADP(+) ⇌ 2 H(+) + benzoate + NADPH  (intracellular)
   Genes: BURPS1106A_0891

16. R05585, EC 1.4.-.-
   2 H(+) + anthraniloyl-CoA(4-) ⇌ NH4(+) + benzoyl-CoA  (intracellular)

17. 4-hydroxybenzaldehyde:NAD+ oxidoreductase, EC 1.17.1.4, 1.2.1.28, 1.2.1.64, 1.2.1.67
   H2O + 4-hydroxybenzaldehyde + NAD(+) ⇌ 2 H(+) + NADH(2-) + 4-hydroxybenzoate  (intracellular)
   Genes: BURPS1106A_0891

18. 4-Hydroxybenzaldehyde:NADP+ oxidoreductase, EC 1.2.1.-, 1.2.1.64, 1.2.1.7
   H2O + NADP(+) + 4-hydroxybenzaldehyde ⇌ 2 H(+) + 4-hydroxybenzoate + NADPH  (intracellular)
   Genes: BURPS1106A_0891

19. vanillin:NAD oxidoreductase, EC 1.2.1.67
   H2O + vanillin + NAD(+) ⇌ 2 H(+) + NADH(2-) + vanillate  (intracellular)
   Genes: MetaCyc_GHVF_890_MONOMER

20. benzoylformate carboxy-lyase (benzaldehyde-forming), EC 4.1.1.7
   H(+) + phenylglyoxylate ⇌ CO(2) + benzaldehyde  (intracellular)
   Genes: BURPS1106A_0890 or MetaCyc_GHVF_889_MONOMER

21. 4-Hydroxybenzoylformate carboxy-lyase, EC 4.1.1.7
   H(+) + 4-hydroxyphenylglyoxylate ⇌ CO(2) + 4-hydroxybenzaldehyde  (intracellular)
   Genes: BURPS1106A_0890 or MetaCyc_GHVF_889_MONOMER

22. anthranilyl-CoA,NADH:oxygen oxidoreductase (de-aromatizing), EC 1.14.13.40
   H2O + 2 NADP(+) + 2-Amino-5-oxo-cyclohex-1-enecarboxy-CoA ⇌ H(+) + anthraniloyl-CoA(4-) + dioxygen + 2 NADPH  (intracellular)
   Genes: MetaCyc_GHVF_4082_MONOMER

23. Anthranilate:CoA ligase (AMP-forming), EC 6.2.1.32
   diphosphate(3-) + anthraniloyl-CoA(4-) + AMP ⇌ CoA + anthranilate + ATP  (intracellular)
   Genes: BURPS1106A_A0653 or MetaCyc_GHVF_4739_MONOMER

24. R05420, EC 3.1.1.-, 3.1.1.92
   H2O + 4-sulfomuconolactone ⇌ H(+) + maleylacetate + HSO(3)(-)  (intracellular)
   Genes: BURPS1106A_2094 or BURPS1106A_A2425 or BURPS1106A_A3082

Genes: BURPS1106A_0073, BURPS1106A_0439, BURPS1106A_3571, MetaCyc_GHVF_4917_MONOMER, MetaCyc_GHVF_5044_MONOMER, MetaCyc_GHVF_6737_MONOMER, MetaCyc_GHVF_6858_MONOMER, MetaCyc_GHVF_469_MONOMER, MetaCyc_GHVF_2333_MONOMER, BURPS1106A_0898, BURPS1106A_A1181, BURPS1106A_A2318, BURPS1106A_A3053, BURPS1106A_0891, BURPS1106A_0404, BURPS1106A_0405, BURPS1106A_1648, BURPS1106A_3966, BURPS1106A_A0029, BURPS1106A_A0653, MetaCyc_GHVF_4739_MONOMER, BURPS1106A_A1232, BURPS1106A_A1244, BURPS1106A_A2560, BURPS1106A_A2561, BURPS1106A_A2562, BURPS1106A_A2563, BURPS1106A_A2922, BURPS1106A_3322, BURPS1106A_1265, BURPS1106A_2972, BURPS1106A_A1252, BURPS1106A_A3121, BURPS1106A_0890, MetaCyc_GHVF_889_MONOMER, BURPS1106A_2324, BURPS1106A_3574, BURPS1106A_A0578, BURPS1106A_2094, BURPS1106A_A2425, BURPS1106A_A3082, MetaCyc_GHVF_4082_MONOMER, MetaCyc_GHVF_890_MONOMER

Subsystem: Aminobenzoate degradation